Pathway: RNA degradation - Buchnera aphidicola Ua (Uroleucon ambrosiae)
KEGG pathway buh03018
Organism: Buchnera aphidicola Ua (Uroleucon ambrosiae) (Prokaryotes > Bacteria > Enterobacteria > Buchnera)
Derived from the reference map by orthology, which does not show that the pathway is active here.
Class: Genetic Information Processing > Folding, sorting and degradation

## Genes
* rne (BUAMB_326): ribonuclease E [K08300; EC 3.1.26.12]
* eno (BUAMB_393): phosphopyruvate hydratase [K01689; EC 4.2.1.11]
* pnp (BUAMB_349): polynucleotide phosphorylase/polyadenylase [K00962; EC 2.7.7.8]
* rnr (BUAMB_539): VacB protein [K12573; EC 3.1.13.1]
* deaD (BUAMB_348): ATP-dependent RNA helicase DeaD [K05592; EC 5.6.2.7]
* rho (BUAMB_568): transcription termination factor Rho [K03628]
* pfkA (BUAMB_286): 6-phosphofructokinase [K00850; EC 2.7.1.11]
* dnaK (BUAMB_141): molecular chaperone DnaK [K04043]
* groEL (BUAMB_019): chaperonin GroEL [K04077; EC 5.6.1.7]
